Pathway: Streptomycin biosynthesis - Providencia stuartii 2017-45-35
KEGG pathway ptha00521
Organism: Providencia stuartii 2017-45-35 (Prokaryotes > Bacteria > Enterobacteria > Providencia)
The steps and any description are KEGG's general ones. This genome's genes are matched to them by orthology.
Class: Metabolism > Biosynthesis of other secondary metabolites

Streptomycin is an aminocyclitol-aminoglycoside antibiotic produced by Streptomyces griseus. Streptomycin consists of aminocyclitol (streptidine), 6-deoxyhexose (streptose), and N-methyl-L-glucosamine moieties, which are formed by independent biosynthetic pathways. All of the moieties are derived from D-glucose. The streptidine moiety is synthesized via myo-inositol, which is then oxidized at C-1 and transaminated to give scyllo-inosamine. After phosphorylation, the compound is transamidinated by arginine. The same procedure is repeated at the C-3 position. The streptose moiety is made from D-glucose via a dTDP-glucose pathway. The exact biosynthetic route for the N-methyl-L-glucosamine moiety is unknown, though the biosynthetic gene cluster have been proposed.

[dTDP-L-Rha biosynthesis, Glc-1P => dTDP-L-Rha (module M00793, partly present)]
Step 1: D-Glucose 1-phosphate => dTDP-glucose. dTTP + D-Glucose 1-phosphate <=> Diphosphate + dTDP-glucose (R02328, EC 2.7.7.24). Catalysed by glucose-1-phosphate thymidylyltransferase: rfbA (OI982_11495), rfbA (OI982_12245).
Step 2: dTDP-glucose => dTDP-4-oxo-6-deoxy-D-glucose. dTDP-glucose <=> dTDP-4-oxo-6-deoxy-D-glucose + H2O (R06513, EC 4.2.1.46). Catalysed by dTDP-glucose 4,6-dehydratase: rffG (OI982_11500), rfbB (OI982_12240).
Step 3: dTDP-4-oxo-6-deoxy-D-glucose => dTDP-4-dehydro-beta-L-rhamnose. Reaction R06514. No gene is listed for this step.
Step 4: dTDP-4-dehydro-beta-L-rhamnose => dTDP-L-rhamnose. Reaction R02777. No gene is listed for this step.

[Further reactions]
  D-Glucose 1-phosphate <=> D-Glucose 6-phosphate (R08639, EC 5.4.2.2). Catalysed by phosphoglucomutase: pgm (OI982_06150).
  1D-myo-Inositol 3-phosphate => myo-Inositol. 1D-myo-Inositol 3-phosphate + H2O <=> myo-Inositol + Orthophosphate (R01187, EC 3.1.3.25). Catalysed by myo-inositol-1(or 4)-monophosphatase: suhB (OI982_20285), OI982_13405.
  myo-Inositol => 2,4,6/3,5-Pentahydroxycyclohexanone. myo-Inositol + NAD+ <=> 2,4,6/3,5-Pentahydroxycyclohexanone + NADH + H+ (R01183, EC 1.1.1.18). Catalysed by myo-inositol 2-dehydrogenase / D-chiro-inositol 1-dehydrogenase: iolG (OI982_19280).

[Compounds on the reference map, across all species]
D-Glucose; D-Glucose 6-phosphate; D-Glucose 1-phosphate; myo-Inositol; Streptomycin; dTDP-4-dehydro-beta-L-rhamnose; 2,4,6/3,5-Pentahydroxycyclohexanone; dTDP-glucose; Streptidine 6-phosphate; Streptomycin 6-phosphate; 1-Amino-1-deoxy-scyllo-inositol; Dihydrostreptomycin 6-phosphate; 1-Amino-1-deoxy-scyllo-inositol 4-phosphate; 1-Guanidino-1-deoxy-scyllo-inositol 4-phosphate; 1D-1-Guanidino-3-amino-1,3-dideoxy-scyllo-inositol; dTDP-L-rhamnose; dTDP-L-dihydrostreptose; 1D-myo-Inositol 3-phosphate; 1-Guanidino-1-deoxy-scyllo-inositol; 1D-1-Guanidino-1-deoxy-3-dehydro-scyllo-inositol; O-(1->4)-alpha-L-Dihydrostreptosyl-streptidine 6-phosphate; NDP-N-methyl-L-glucosamine; N1-Amidinostreptamine 6-phosphate; dTDP-4-oxo-6-deoxy-D-glucose

[Related pathways]
  Polyketide sugar unit biosynthesis
